One subsystem of iECB_1328 (pascalaldo/bigg_models_data), a genome-scale metabolic model of an organism or community that the file does not name: 8 reactions and 10 genes.

1. Isocitrate lyase, EC 4.1.3.1
   Isocitrate => Succinate + Glyoxylate  (cytosol)
   Genes: ECB_03887

2. malate synthase, EC 2.3.3.9
   H2O + Acetyl-CoA + Glyoxylate => H+ + CoA + L-Malate  (cytosol)
   Genes: ECB_03886 or ECB_02844

3. malic enzyme (NAD), EC 1.1.1.38, 1.1.1.39
   NAD+ + L-Malate => CO2 + NADH + Pyruvate  (cytosol)
   Genes: ECB_01437

4. malic enzyme (NADP), EC 1.1.1.40
   L-Malate + NADP+ => CO2 + NADPH + Pyruvate  (cytosol)
   Genes: ECB_02354

5. inorganic diphosphatase, EC 3.6.1.1
   H2O + Diphosphate => H+ + 2 Phosphate  (cytosol)
   Genes: ECB_02594 or ECB_04095 or ECB_02394

6. inorganic triphosphatase, EC 3.6.1.25
   H2O + Inorganic triphosphate => Phosphate + H+ + Diphosphate  (cytosol)
   Genes: ECB_02394 or ECB_02594

7. phosphoenolpyruvate carboxylase, EC 4.1.1.31
   CO2 + H2O + Phosphoenolpyruvate => H+ + Phosphate + Oxaloacetate  (cytosol)
   Genes: ECB_03841

8. phosphoenolpyruvate carboxykinase, EC 4.1.1.49
   ATP + Oxaloacetate => CO2 + Phosphoenolpyruvate + ADP  (cytosol)
   Genes: ECB_03255

Genes: ECB_03887, ECB_03886, ECB_02844, ECB_01437, ECB_02354, ECB_02594, ECB_04095, ECB_02394, ECB_03841, ECB_03255

Subsystem: Anaplerotic Reactions